Nucleotides and nucleic acids in an organism or community that the file does not name
Subsystem of SRR9206453.asm1 (Gibbons-Lab/2021_microbiome_course_data), a genome-scale metabolic model of an organism or community that the file does not name. It holds 10 reactions and 6 genes.
The model file names no subsystems; reactions are grouped by the subsystem or pathway that their identifiers have in BiGG, VMH, KEGG or MetaCyc, so a group may be only a fragment of its pathway.

1. 3  nucleotidase  guanosine 3  phosphate (3NUCLE4), EC 3.1.3.6
   Guanosine 3 phosphate + H2O ⇌ Guanosine + Phosphate  (cytosol)
   Genes: k141_43_344
   Rhea 27862, 27863; KEGG R02148; MetaNetX MNXR94936

2. Deoxycytidine kinase (ADADir), EC 2.7.1.145, 2.7.1.213, 2.7.1.74
   ATP + Deoxycytidine → ADP + DCMP + H+  (cytosol)
   Genes: k141_39_32
   Rhea 46040, 46041; KEGG R01666; MetaNetX MNXR95433

3. Deoxyinosine kinase (DINSK)
   ATP + Deoxyinosine → ADP + DIMP C10H12N4O7P + H+  (cytosol)
   Genes: k141_9_38
   MetaNetX MNXR97464

4. NAD kinase  GTP (NADK1), EC 2.7.1.23
   GTP + NAD+ → GDP + H+ + NADP+  (cytosol)
   Genes: k141_50_45
   MetaNetX MNXR101883

5. NAD kinase  dATP (NADK2), EC 2.7.1.23
   DATP + NAD+ → DADP + H+ + NADP+  (cytosol)
   Genes: k141_50_45
   MetaNetX MNXR101884

6. NAD kinase  dGTP (NADK3), EC 2.7.1.23
   DGTP + NAD+ → DGDP + H+ + NADP+  (cytosol)
   Genes: k141_50_45
   MetaNetX MNXR101885

7. NAD kinase  dCTP (NADK4), EC 2.7.1.23
   DCTP + NAD+ → DCDP + H+ + NADP+  (cytosol)
   Genes: k141_50_45
   MetaNetX MNXR101886

8. NAD kinase  dTTP (NADK5), EC 2.7.1.23
   DTTP + NAD+ → DTDP + H+ + NADP+  (cytosol)
   Genes: k141_50_45
   MetaNetX MNXR101887

9. Phosphoribosylformylglycinamidine synthase (PRFGS_1), EC 6.3.5.3
   ATP + N2-Formyl-N1-(5-phospho-D-ribosyl)glycinamide + L-Glutamine + H2O → ADP + 2-(Formamido)-N1-(5-phospho-D-ribosyl)acetamidine + L-Glutamate + 2 H+ + Phosphate  (cytosol)
   Genes: k141_13_15
   Rhea 17129, 17130; MetaNetX MNXR138721

10. Phosphoribosylaminoimidazole synthetase (PRAIS_1), EC 6.3.3.1
   ATP + 2-(Formamido)-N1-(5-phospho-D-ribosyl)acetamidine → ADP + 5-amino-1-(5-phospho-D-ribosyl)imidazole + H+ + Phosphate  (cytosol)
   Genes: k141_13_18
   Rhea 23032, 23033; MetaNetX MNXR138720